Pathway: Metabolic pathways - Mucilaginibacter daejeonensis (part 6 of 6)
KEGG pathway mdj01100
Organism: Mucilaginibacter daejeonensis (Prokaryotes > Bacteria > Bacteroidota > Mucilaginibacter)
Derived from the reference map by orthology, which does not show that the pathway is active here.

## Further reactions
Molybdoenzyme molybdenum cofactor <=> Cytidylyl molybdenum cofactor. Molybdoenzyme molybdenum cofactor + CTP <=> Cytidylyl molybdenum cofactor + Diphosphate (R11582, EC 2.7.7.76). Catalysed by molybdenum cofactor cytidylyltransferase: LLH06_01225.
Propanoate <=> Propanoyl-CoA. ATP + Propanoate + CoA <=> AMP + Diphosphate + Propanoyl-CoA (R00925, EC 6.2.1.1). Catalysed by acetyl-CoA synthetase: acs.
Propanoate <=> Propanoyl phosphate. ATP + Propanoate <=> ADP + Propanoyl phosphate (R01353, EC 2.7.2.1). Catalysed by acetate kinase: LLH06_17670.
D-Tagatose 6-phosphate <=> D-Tagatose 1,6-bisphosphate. D-Tagatose 6-phosphate + ATP <=> D-Tagatose 1,6-bisphosphate + ADP (R03236, EC 2.7.1.11). Catalysed by 6-phosphofructokinase 1: pfkA; 6-phosphofructokinase 2: LLH06_17190.
D-Tagatose 6-phosphate <=> D-Tagatose 1,6-bisphosphate. CTP + D-Tagatose 6-phosphate <=> CDP + D-Tagatose 1,6-bisphosphate (R03237, EC 2.7.1.11). Catalysed by 6-phosphofructokinase 1: pfkA; 6-phosphofructokinase 2: LLH06_17190.
D-Tagatose 6-phosphate <=> D-Tagatose 1,6-bisphosphate. UTP + D-Tagatose 6-phosphate <=> UDP + D-Tagatose 1,6-bisphosphate (R03238, EC 2.7.1.11). Catalysed by 6-phosphofructokinase 1: pfkA; 6-phosphofructokinase 2: LLH06_17190.
D-Tagatose 6-phosphate <=> D-Tagatose 1,6-bisphosphate. ITP + D-Tagatose 6-phosphate <=> IDP + D-Tagatose 1,6-bisphosphate (R03239, EC 2.7.1.11). Catalysed by 6-phosphofructokinase 1: pfkA; 6-phosphofructokinase 2: LLH06_17190.
myo-Inositol 4-phosphate <=> myo-Inositol. myo-Inositol 4-phosphate + H2O <=> myo-Inositol + Orthophosphate (R01186, EC 3.1.3.25). Catalysed by myo-inositol-1(or 4)-monophosphatase: LLH06_09160.
Agmatine <=> N-Carbamoylputrescine. Agmatine + H2O <=> N-Carbamoylputrescine + Ammonia (R01416, EC 3.5.3.12). Catalysed by agmatine deiminase: LLH06_17160.
N-Carbamoylputrescine <=> Putrescine. N-Carbamoylputrescine + H2O <=> Putrescine + CO2 + Ammonia (R01152, EC 3.5.1.53). Catalysed by N-carbamoylputrescine amidase: LLH06_17165.
3,4-Dihydroxymandelaldehyde <=> 3,4-Dihydroxyphenylethyleneglycol. 3,4-Dihydroxyphenylethyleneglycol + NAD+ <=> 3,4-Dihydroxymandelaldehyde + NADH + H+ (R04880, EC 1.1.1.1). Catalysed by S-(hydroxymethyl)glutathione dehydrogenase / alcohol dehydrogenase: LLH06_07330.
L-Glutamate 5-semialdehyde <=> L-Glutamate. L-Glutamate 5-semialdehyde + NAD+ + H2O <=> L-Glutamate + NADH + H+ (R00245, EC 1.2.1.88). Catalysed by 1-pyrroline-5-carboxylate dehydrogenase: pruA.
3'-Phosphoadenylyl sulfate <=> Adenylyl sulfate. 3'-Phosphoadenylyl sulfate + H2O <=> Adenylyl sulfate + Orthophosphate (R00508, EC 3.1.3.7). Catalysed by bifunctional oligoribonuclease and PAP phosphatase NrnA: LLH06_17700.
D-Galactose <=> D-Tagatose (R13545, EC 5.3.1.4). Catalysed by L-arabinose isomerase: araA.
Arabinan <=> L-Arabinose. Arabinan + H2O <=> Arabinan + L-Arabinose (R01762, EC 3.2.1.55). Catalysed by alpha-L-arabinofuranosidase: LLH06_12670; arabinoxylan arabinofuranohydrolase: LLH06_14885.
Lactose <=> alpha-D-Glucose + D-Galactose. Lactose + H2O <=> alpha-D-Glucose + D-Galactose (R01678, EC 3.2.1.23). Catalysed by beta-galactosidase: LLH06_06730, LLH06_08950, LLH06_11845, LLH06_15840, LLH06_17950, LLH06_18065, LLH06_20675.
Raffinose <=> Sucrose. Raffinose + H2O <=> D-Galactose + Sucrose (R01103, EC 3.2.1.22). Catalysed by alpha-galactosidase: LLH06_11840, LLH06_13295.
Raffinose <=> Melibiose. Raffinose + H2O <=> Melibiose + D-Fructose (R02410, EC 3.2.1.26). Catalysed by beta-fructofuranosidase: LLH06_10185.
Melibiose <=> D-Glucose. Melibiose + H2O <=> D-Galactose + D-Glucose (R01101, EC 3.2.1.22). Catalysed by alpha-galactosidase: LLH06_11840, LLH06_13295.
Stachyose <=> D-Gal alpha 1->6D-Gal alpha 1->6D-Glucose. Stachyose + H2O <=> D-Gal alpha 1->6D-Gal alpha 1->6D-Glucose + D-Fructose (R03635, EC 3.2.1.26). Catalysed by beta-fructofuranosidase: LLH06_10185.
D-Gal alpha 1->6D-Gal alpha 1->6D-Glucose <=> D-Galactose. D-Gal alpha 1->6D-Gal alpha 1->6D-Glucose + H2O <=> D-Galactose + Melibiose (R05549, EC 3.2.1.22). Catalysed by alpha-galactosidase: LLH06_11840, LLH06_13295.
Raffinose <=> Stachyose. Stachyose + H2O <=> Raffinose + D-Galactose (R03634, EC 3.2.1.22). Catalysed by alpha-galactosidase: LLH06_11840, LLH06_13295.
sn-Glycerol 3-phosphate <=> Glycerone phosphate. sn-Glycerol 3-phosphate + NAD+ <=> Glycerone phosphate + NADH + H+ (R00842, EC 1.1.1.94). Catalysed by glycerol-3-phosphate dehydrogenase (NAD(P)+): LLH06_02870.
sn-Glycerol 3-phosphate <=> Glycerone phosphate. sn-Glycerol 3-phosphate + NADP+ <=> Glycerone phosphate + NADPH + H+ (R00844, EC 1.1.1.94). Catalysed by glycerol-3-phosphate dehydrogenase (NAD(P)+): LLH06_02870.
sn-Glycerol 3-phosphate <=> 1-Acyl-sn-glycerol 3-phosphate. Acyl phosphate + sn-Glycerol 3-phosphate <=> 1-Acyl-sn-glycerol 3-phosphate + Orthophosphate (R12241, EC 2.3.1.275). Catalysed by acyl phosphate:glycerol-3-phosphate acyltransferase: plsY (LLH06_06965).
1,2-Diacyl-sn-glycerol <=> Phosphatidate. ATP + 1,2-Diacyl-sn-glycerol <=> ADP + Phosphatidate (R02240, EC 2.7.1.107). Catalysed by diacylglycerol kinase (ATP): LLH06_19175.
N-Acetyl-D-glucosamine 6-phosphate <=> D-Glucosamine 6-phosphate. N-Acetyl-D-glucosamine 6-phosphate + H2O <=> D-Glucosamine 6-phosphate + Acetate (R02059, EC 3.5.1.25). Catalysed by N-acetylglucosamine-6-phosphate deacetylase: nagA (LLH06_01470).
N-Acetyl-D-glucosamine 6-phosphate <=> N-Acetylmuramic acid 6-phosphate. (R)-Lactate + N-Acetyl-D-glucosamine 6-phosphate <=> N-Acetylmuramic acid 6-phosphate + H2O (R08555, EC 4.2.1.126). Catalysed by N-acetylmuramic acid 6-phosphate etherase: murQ (LLH06_20515).
1-Aminocyclopropane-1-carboxylate <=> 2-Oxobutanoate. 1-Aminocyclopropane-1-carboxylate + H2O <=> 2-Oxobutanoate + Ammonia (R00997, EC 3.5.99.7). Catalysed by 1-aminocyclopropane-1-carboxylate deaminase: LLH06_12370.
Lactosylceramide <=> Globotriaosylceramide. H2O + Globotriaosylceramide <=> D-Galactose + Lactosylceramide (R05961, EC 3.2.1.22). Catalysed by alpha-galactosidase: LLH06_11840, LLH06_13295.
Globotriaosylceramide <=> Globoside. H2O + Globoside <=> N-Acetyl-D-galactosamine + Globotriaosylceramide (R05963, EC 3.2.1.52). Catalysed by hexosaminidase: LLH06_03760, LLH06_16390.
GM3 <=> GM2. GM2 + H2O <=> GM3 + N-Acetyl-D-galactosamine (R06004, EC 3.2.1.52). Catalysed by hexosaminidase: LLH06_03760, LLH06_16390.
4-(4-Deoxy-alpha-D-gluc-4-enuronosyl)-D-galacturonate <=> 5-Dehydro-4-deoxy-D-glucuronate. 4-(4-Deoxy-alpha-D-gluc-4-enuronosyl)-D-galacturonate <=> 2 5-Dehydro-4-deoxy-D-glucuronate (R04382, EC 4.2.2.6). Catalysed by oligogalacturonide lyase: LLH06_02535.
5-Dehydro-4-deoxy-D-glucuronate <=> (4S)-4,6-Dihydroxy-2,5-dioxohexanoate (R04383, EC 5.3.1.17). Catalysed by 4-deoxy-L-threo-5-hexosulose-uronate ketol-isomerase: kduI (LLH06_00195).
Digalacturonate <=> 4-Deoxy-L-threo-hex-4-enopyranuronate. Digalacturonate <=> 4-Deoxy-L-threo-hex-4-enopyranuronate + D-Galacturonate (R13198, EC 4.2.2.6). Catalysed by oligogalacturonide lyase: LLH06_02535.
4-Deoxy-L-threo-hex-4-enopyranuronate <=> 5-Dehydro-4-deoxy-D-glucuronate (R13196, EC 4.2.99.25). Catalysed by unsaturated pyranuronate lyase: LLH06_07070.
CDP-diacylglycerol <=> Phosphatidylglycerophosphate. CDP-diacylglycerol + sn-Glycerol 3-phosphate <=> CMP + Phosphatidylglycerophosphate (R01801, EC 2.7.8.5). Catalysed by CDP-diacylglycerol---glycerol-3-phosphate 3-phosphatidyltransferase: LLH06_12455.
Phosphatidylglycerophosphate <=> Phosphatidylglycerol. Phosphatidylglycerophosphate + H2O <=> Phosphatidylglycerol + Orthophosphate (R02029, EC 3.1.3.27). Catalysed by phosphatidylglycerophosphatase A: LLH06_19920.
D-Glucose 6-phosphate <=> D-Fructose 6-phosphate (R00771, EC 5.3.1.9). Catalysed by glucose-6-phosphate isomerase: pgi.
D-Glucose 6-phosphate <=> 1D-myo-Inositol 3-phosphate (R07324, EC 5.5.1.4). Catalysed by myo-inositol-1-phosphate synthase: LLH06_12445.
Lactosylceramide <=> Glucosylceramide. Lactosylceramide + H2O <=> Glucosylceramide + D-Galactose (R03355, EC 3.2.1.23). Catalysed by beta-galactosidase: LLH06_06730, LLH06_08950, LLH06_11845, LLH06_15840, LLH06_17950, LLH06_18065, LLH06_20675.
Lactosylceramide sulfate <=> Gangliotriaosylceramide-II3 sulfate. Gangliotriaosylceramide-II3 sulfate + H2O <=> Lactosylceramide sulfate + N-Acetyl-D-galactosamine (R12963, EC 3.2.1.52). Catalysed by hexosaminidase: LLH06_03760, LLH06_16390.
Glutathione <=> Cys-Gly. Glutathione + H2O <=> Cys-Gly + L-Glutamate (R00494, EC 3.4.19.13). Catalysed by gamma-glutamyltranspeptidase / glutathione hydrolase: ggt (LLH06_05040).
Cys-Gly <=> Glycine + L-Cysteine. Cys-Gly + H2O <=> L-Cysteine + Glycine (R00899, EC 3.4.11.2). Catalysed by aminopeptidase N: LLH06_04495, LLH06_08530.
Glutathione <=> (5-L-Glutamyl)-L-amino acid. Glutathione + L-Amino acid <=> Cys-Gly + (5-L-Glutamyl)-L-amino acid (R01262, EC 2.3.2.2). Catalysed by gamma-glutamyltranspeptidase / glutathione hydrolase: ggt.
R-S-Glutathione <=> R-S-Cysteinylglycine. R-S-Glutathione + H2O <=> R-S-Cysteinylglycine + L-Glutamate (R03916, EC 2.3.2.2). Catalysed by gamma-glutamyltranspeptidase / glutathione hydrolase: ggt.
R-S-Cysteinylglycine <=> S-Substituted L-cysteine. R-S-Cysteinylglycine + H2O <=> S-Substituted L-cysteine + Glycine (R04951, EC 3.4.11.2). Catalysed by aminopeptidase N: LLH06_04495, LLH06_08530.
Glutathione disulfide <=> Glutathione. Hydrogen peroxide + 2 Glutathione <=> Glutathione disulfide + 2 H2O (R00274, EC 1.11.1.9). Catalysed by glutathione peroxidase: LLH06_00310, LLH06_12385.
L-Fucose <=> L-Fucono-1,5-lactone. L-Fucose + NAD+ <=> L-Fucono-1,5-lactone + NADH + H+ (R08926, EC 1.1.1.122). Catalysed by D-threo-aldose 1-dehydrogenase: LLH06_09560.
L-Fucono-1,5-lactone <=> L-Fuconate. L-Fucono-1,5-lactone + H2O <=> L-Fuconate (R10689, EC 3.1.1.120). Catalysed by L-fucono-1,5-lactonase: LLH06_18105.
4-Hydroxy-2-oxoglutarate <=> Glyoxylate. 4-Hydroxy-2-oxoglutarate <=> Pyruvate + Glyoxylate (R00470, EC 4.1.3.42). Catalysed by 2-dehydro-3-deoxyphosphogluconate aldolase / (4S)-4-hydroxy-2-oxoglutarate aldolase: LLH06_01675.
L-Asparagine <=> L-Aspartate. L-Asparagine + H2O <=> L-Aspartate + Ammonia (R00485, EC 3.5.1.1). Catalysed by L-asparaginase: LLH06_17680; L-asparaginase / beta-aspartyl-peptidase: LLH06_01575.
ITP <=> IMP. ITP + H2O <=> IMP + Diphosphate (R00720, EC 3.6.1.66). Catalysed by XTP/dITP diphosphohydrolase: rdgB.
ITP <=> IDP. ATP + IDP <=> ADP + ITP (R00722, EC 2.7.4.6). Catalysed by nucleoside-diphosphate kinase: LLH06_17705.
Ethanol <=> Acetaldehyde. Ethanol + NADP+ <=> Acetaldehyde + NADPH + H+ (R00746, EC 1.1.1.2). Catalysed by alcohol dehydrogenase (NADP+): LLH06_03985.
Ethanol <=> Acetaldehyde. Ethanol + NAD+ <=> Acetaldehyde + NADH + H+ (R00754, EC 1.1.1.1). Catalysed by S-(hydroxymethyl)glutathione dehydrogenase / alcohol dehydrogenase: LLH06_07330.
Dolichyl phosphate D-mannose <=> GDP-mannose + Dolichyl phosphate. GDP-mannose + Dolichyl phosphate <=> GDP + Dolichyl phosphate D-mannose (R01009, EC 2.4.1.83). Catalysed by dolichol-phosphate mannosyltransferase: LLH06_12760.
O-Acetyl-L-homoserine <=> L-Homocysteine. O-Acetyl-L-homoserine + Hydrogen sulfide <=> L-Homocysteine + Acetate (R01287, EC 2.5.1.49). Catalysed by O-acetylhomoserine (thiol)-lyase: LLH06_12625.
2-Oxosuccinamate <=> Oxaloacetate. 2-Oxosuccinamate + H2O <=> Oxaloacetate + Ammonia (R00348, EC 3.5.1.3). Catalysed by omega-amidase: LLH06_09605.
Acyl-[acyl-carrier protein] <=> trans-2,3-Dehydroacyl-[acyl-carrier protein]. Acyl-[acyl-carrier protein] + NADP+ <=> trans-2,3-Dehydroacyl-[acyl-carrier protein] + NADPH + H+ (R01404, EC 1.3.1.10). Catalysed by enoyl-[acyl-carrier protein] reductase I: LLH06_19555.
1,4-beta-D-Xylan <=> D-Xylose. D-Xylose + 1,4-beta-D-Xylan <=> 1,4-beta-D-Xylan + H2O (R01433, EC 3.2.1.37). Catalysed by xylan 1,4-beta-xylosidase: LLH06_14905, LLH06_14935, LLH06_16215.
D-Xylose <=> D-Xylulose (R01432, EC 5.3.1.5). Catalysed by xylose isomerase: xylA.
Cob(I)alamin <=> Cobamide coenzyme. ATP + Cob(I)alamin <=> Triphosphate + Cobamide coenzyme (R01492, EC 2.5.1.17). Catalysed by cob(I)alamin adenosyltransferase: LLH06_06295.
Deoxycytidine <=> dCMP. dCMP + H2O <=> Deoxycytidine + Orthophosphate (R01664, EC 3.1.3.5). Catalysed by 5'-nucleotidase: LLH06_10690; 5'/3'-nucleotidase: surE.
Deoxycytidine <=> dCMP. ATP + Deoxycytidine <=> ADP + dCMP (R01666, EC 2.7.1.74). Catalysed by deoxyadenosine/deoxycytidine kinase: LLH06_11590.
Pyridoxal <=> Pyridoxamine. Pyridoxamine + H2O + Oxygen <=> Pyridoxal + Ammonia + Hydrogen peroxide (R01710, EC 1.4.3.5). Catalysed by pyridoxamine 5'-phosphate oxidase: pdxH.
Pyridoxal <=> Pyridoxine. Pyridoxine + Oxygen <=> Pyridoxal + Hydrogen peroxide (R01711, EC 1.4.3.5). Catalysed by pyridoxamine 5'-phosphate oxidase: pdxH.
(R)-S-Lactoylglutathione <=> (R)-Lactate. (R)-S-Lactoylglutathione + H2O <=> Glutathione + (R)-Lactate (R01736, EC 3.1.2.6). Catalysed by hydroxyacylglutathione hydrolase: LLH06_01310.
O-Acetyl-L-homoserine <=> L-Homoserine. Acetyl-CoA + L-Homoserine <=> CoA + O-Acetyl-L-homoserine (R01776, EC 2.3.1.31). Catalysed by homoserine O-acetyltransferase/O-succinyltransferase: metX.
Quinate <=> 3-Dehydroquinate. Quinate + PQQ <=> PQQH2 + 3-Dehydroquinate (R01873, EC 1.1.5.8). Catalysed by quinate dehydrogenase (quinone): LLH06_07640.
O-Acetyl-L-homoserine <=> L-Homocysteine. O-Acetyl-L-homoserine + Thiosulfate + Thioredoxin + H+ <=> L-Homocysteine + Sulfite + Thioredoxin disulfide + Acetate (R02026). Catalysed by cystathionine gamma-synthase: LLH06_14000; O-acetylhomoserine (thiol)-lyase: LLH06_12625.
Nicotinamide-beta-riboside <=> Nicotinamide. Nicotinamide-beta-riboside + Orthophosphate <=> Nicotinamide + alpha-D-Ribose 1-phosphate (R02294, EC 2.4.2.1). Catalysed by purine-nucleoside phosphorylase: LLH06_16520.
Nicotinamide-beta-riboside <=> Nicotinamide D-ribonucleotide. Nicotinamide D-ribonucleotide + H2O <=> Nicotinamide-beta-riboside + Orthophosphate (R02323, EC 3.1.3.5). Catalysed by 5'-nucleotidase: LLH06_10690; 5'/3'-nucleotidase: surE.
Nicotinamide D-ribonucleotide <=> NAD+. ATP + Nicotinamide D-ribonucleotide <=> Diphosphate + NAD+ (R00137, EC 2.7.7.1, 2.7.7.18). Catalysed by nicotinate-nucleotide adenylyltransferase: LLH06_20395; bifunctional NMN adenylyltransferase/nudix hydrolase: LLH06_04235.
Nicotinamide D-ribonucleotide <=> Nicotinamide. Nicotinamide D-ribonucleotide + Diphosphate <=> Nicotinamide + 5-Phospho-alpha-D-ribose 1-diphosphate (R01271, EC 2.4.2.12). Catalysed by nicotinamide phosphoribosyltransferase: LLH06_04230.
Nicotinamide D-ribonucleotide <=> Nicotinate D-ribonucleotide. Nicotinamide D-ribonucleotide + H2O <=> Nicotinate D-ribonucleotide + Ammonia (R02322, EC 3.5.1.42). Catalysed by nicotinamide-nucleotide amidase: LLH06_12040.
L-Rhamnose <=> L-Rhamnulose (R02437, EC 5.3.1.14). Catalysed by L-rhamnose isomerase / sugar isomerase: LLH06_17910.
Deoxycytidine <=> Deoxyuridine. Deoxycytidine + H2O <=> Deoxyuridine + Ammonia (R02485, EC 3.5.4.5). Catalysed by cytidine deaminase: LLH06_05295.
Deoxyuridine <=> dUMP. ATP + Deoxyuridine <=> ADP + dUMP (R02099, EC 2.7.1.21). Catalysed by thymidine kinase: LLH06_16890.
Deoxyuridine <=> dUMP. dUMP + H2O <=> Deoxyuridine + Orthophosphate (R02102, EC 3.1.3.5). Catalysed by 5'-nucleotidase: LLH06_10690; 5'/3'-nucleotidase: surE.
Deoxyuridine <=> Uracil. Deoxyuridine + Orthophosphate <=> Uracil + 2-Deoxy-D-ribose 1-phosphate (R02484, EC 2.4.2.3, 2.4.2.1). Catalysed by uridine phosphorylase: LLH06_05260; purine-nucleoside phosphorylase: LLH06_16520.
beta-D-Fructose 6-phosphate <=> alpha-D-Glucose 6-phosphate. alpha-D-Glucose 6-phosphate <=> beta-D-Fructose 6-phosphate (R02740, EC 5.3.1.9). Catalysed by glucose-6-phosphate isomerase: pgi.
3-Oxoacyl-[acyl-carrier protein] <=> (3R)-3-Hydroxyacyl-[acyl-carrier protein]. (3R)-3-Hydroxyacyl-[acyl-carrier protein] + NADP+ <=> 3-Oxoacyl-[acyl-carrier protein] + NADPH + H+ (R02767, EC 1.1.1.100). Catalysed by 3-oxoacyl-[acyl-carrier protein] reductase: LLH06_13550, fabG, LLH06_16160, LLH06_19170.
(3R)-3-Hydroxyacyl-[acyl-carrier protein] <=> trans-2,3-Dehydroacyl-[acyl-carrier protein]. (3R)-3-Hydroxyacyl-[acyl-carrier protein] <=> trans-2,3-Dehydroacyl-[acyl-carrier protein] + H2O (R10208, EC 4.2.1.59). Catalysed by 3-hydroxyacyl-[acyl-carrier-protein] dehydratase: LLH06_17540, LLH06_17590; UDP-3-O-[3-hydroxymyristoyl] N-acetylglucosamine deacetylase / 3-hydroxyacyl-[acyl-carrier-protein] dehydratase: LLH06_20160.
UDP-N-acetylmuramoyl-L-alanine <=> UDP-N-acetylmuramoyl-L-alanyl-D-glutamate. ATP + UDP-N-acetylmuramoyl-L-alanine + D-Glutamate <=> ADP + Orthophosphate + UDP-N-acetylmuramoyl-L-alanyl-D-glutamate (R02783, EC 6.3.2.9). Catalysed by UDP-N-acetylmuramoylalanine--D-glutamate ligase: murD (LLH06_04720).
UDP-N-acetylmuramoyl-L-alanyl-gamma-D-glutamyl-L-lysine <=> UDPMurNAc(oyl-L-Ala-D-gamma-Glu-L-Lys-D-Ala-D-Ala). ATP + UDP-N-acetylmuramoyl-L-alanyl-gamma-D-glutamyl-L-lysine + D-Alanyl-D-alanine <=> ADP + Orthophosphate + UDPMurNAc(oyl-L-Ala-D-gamma-Glu-L-Lys-D-Ala-D-Ala) (R04573, EC 6.3.2.10). Catalysed by Alr-MurF fusion protein: LLH06_15215; UDP-N-acetylmuramoyl-tripeptide--D-alanyl-D-alanine ligase: LLH06_02515.
UDPMurNAc(oyl-L-Ala-D-gamma-Glu-L-Lys-D-Ala-D-Ala) <=> MurAc(oyl-L-Ala-D-gamma-Glu-L-Lys-D-Ala-D-Ala)-diphospho-undecaprenol. UDPMurNAc(oyl-L-Ala-D-gamma-Glu-L-Lys-D-Ala-D-Ala) + di-trans,poly-cis-Undecaprenyl phosphate <=> UMP + MurAc(oyl-L-Ala-D-gamma-Glu-L-Lys-D-Ala-D-Ala)-diphospho-undecaprenol (R05629, EC 2.7.8.13). Catalysed by phospho-N-acetylmuramoyl-pentapeptide-transferase: mraY.
MurAc(oyl-L-Ala-D-gamma-Glu-L-Lys-D-Ala-D-Ala)-diphospho-undecaprenol <=> Undecaprenyl-diphospho-N-acetylmuramoyl-(N-acetylglucosamine)-L-alanyl-gamma-D-glutamyl-L-lysyl-D-alanyl-D-alanine. MurAc(oyl-L-Ala-D-gamma-Glu-L-Lys-D-Ala-D-Ala)-diphospho-undecaprenol + UDP-N-acetyl-alpha-D-glucosamine <=> Undecaprenyl-diphospho-N-acetylmuramoyl-(N-acetylglucosamine)-L-alanyl-gamma-D-glutamyl-L-lysyl-D-alanyl-D-alanine + UDP (R05662, EC 2.4.1.227). Catalysed by UDP-N-acetylglucosamine--N-acetylmuramyl-(pentapeptide) pyrophosphoryl-undecaprenol N-acetylglucosamine transferase: murG.
XTP <=> Xanthosine 5'-phosphate. XTP + H2O <=> Xanthosine 5'-phosphate + Diphosphate (R02720, EC 3.6.1.66). Catalysed by XTP/dITP diphosphohydrolase: rdgB.
Pantetheine <=> Pantetheine 4'-phosphate. ATP + Pantetheine <=> ADP + Pantetheine 4'-phosphate (R02971, EC 2.7.1.33). Catalysed by type III pantothenate kinase: LLH06_18585.
UDP-N-acetylmuramoyl-L-alanine <=> UDP-N-acetylmuramate. ATP + UDP-N-acetylmuramate + L-Alanine <=> ADP + Orthophosphate + UDP-N-acetylmuramoyl-L-alanine (R03193, EC 6.3.2.8). Catalysed by UDP-N-acetylmuramate--alanine ligase: murC (LLH06_04735).
O-Acetyl-L-homoserine <=> L-Cystathionine. O-Acetyl-L-homoserine + L-Cysteine <=> L-Cystathionine + Acetate (R03217, EC 2.5.1.48). Catalysed by cystathionine gamma-synthase: LLH06_14000.
3'-AMP <=> Adenosine. 3'-AMP + H2O <=> Adenosine + Orthophosphate (R01562, EC 3.1.3.6). Catalysed by 5'/3'-nucleotidase: surE.
3'-UMP <=> Uridine. 3'-UMP + H2O <=> Uridine + Orthophosphate (R01877, EC 3.1.3.6). Catalysed by 5'/3'-nucleotidase: surE.
Carbamate <=> Carbamoyl phosphate. ATP + Carbamate <=> ADP + Carbamoyl phosphate (R01395, EC 6.3.5.5). Catalysed by carbamoyl-phosphate synthase large subunit: carB; carbamoyl-phosphate synthase small subunit: carA.
D-Allose 6-phosphate <=> D-Allulose 6-phosphate (R09030, EC 5.3.1.6). Catalysed by ribose 5-phosphate isomerase B: rpiB.
Glutaminyl-tRNA <=> L-Glutamine. ATP + L-Glutamine + tRNA(Gln) <=> AMP + Diphosphate + Glutaminyl-tRNA (R03652, EC 6.1.1.18). Catalysed by glutaminyl-tRNA synthetase: LLH06_19745.
Glutaminyl-tRNA <=> L-Glutamyl-tRNA(Gln). Glutaminyl-tRNA + L-Glutamate + Orthophosphate + ADP <=> L-Glutamyl-tRNA(Gln) + L-Glutamine + ATP + H2O (R03905, EC 6.3.5.7). Catalysed by aspartyl-tRNA(Asn)/glutamyl-tRNA(Gln) amidotransferase subunit A: gatA (LLH06_18445); aspartyl-tRNA(Asn)/glutamyl-tRNA(Gln) amidotransferase subunit B: gatB (LLH06_12500); aspartyl-tRNA(Asn)/glutamyl-tRNA(Gln) amidotransferase subunit C: gatC (LLH06_11575).
3'-CMP <=> Cytidine. 3'-CMP + H2O <=> Cytidine + Orthophosphate (R02370, EC 3.1.3.6). Catalysed by 5'/3'-nucleotidase: surE.
Globoside <=> alpha-D-Galactosyl-(1->4)-beta-D-galactosyl-(1->4)-beta-D-glucosyl-(1<->1)-ceramide. alpha-D-Galactosyl-(1->4)-beta-D-galactosyl-(1->4)-beta-D-glucosyl-(1<->1)-ceramide + N-Acetyl-D-galactosamine <=> Globoside + H2O (R04184, EC 3.2.1.52). Catalysed by hexosaminidase: LLH06_03760, LLH06_16390.
alpha-D-Galactosyl-(1->4)-beta-D-galactosyl-(1->4)-beta-D-glucosyl-(1<->1)-ceramide <=> Lactosylceramide. alpha-D-Galactosyl-(1->4)-beta-D-galactosyl-(1->4)-beta-D-glucosyl-(1<->1)-ceramide + H2O <=> D-Galactose + Lactosylceramide (R03618, EC 3.2.1.22). Catalysed by alpha-galactosidase: LLH06_11840, LLH06_13295.
O-1-Alk-1-enyl-2-acyl-sn-glycero-3-phosphoethanolamine <=> 1-Alkenyl-2-acylglycerol. O-1-Alk-1-enyl-2-acyl-sn-glycero-3-phosphoethanolamine + H2O <=> 1-Alkenyl-2-acylglycerol + Ethanolamine phosphate (R07381, EC 3.1.4.3). Catalysed by phospholipase C: LLH06_20565.
N-Acetyl-D-galactosaminyl-(N-acetylneuraminyl)-D-galactosyl-D-glucosylceramide <=> GM3. N-Acetyl-D-galactosaminyl-(N-acetylneuraminyl)-D-galactosyl-D-glucosylceramide + H2O <=> GM3 + N-Acetyl-D-galactosamine (R04586, EC 3.2.1.52). Catalysed by hexosaminidase: LLH06_03760, LLH06_16390.
Se-Methyl-L-selenocysteine <=> Methaneselenol. Se-Methyl-L-selenocysteine + H2O <=> Pyruvate + Ammonia + Methaneselenol (R09366, EC 4.4.1.1). Catalysed by cystathionine gamma-lyase: LLH06_14645.
L-Selenocysteine <=> L-Selenocystathionine. O-Phosphorylhomoserine + L-Selenocysteine <=> L-Selenocystathionine + Orthophosphate (R04944, EC 2.5.1.48). Catalysed by cystathionine gamma-synthase: LLH06_14000.
Selenohomocysteine <=> L-Selenomethionine. Selenohomocysteine + 5-Methyltetrahydropteroyltri-L-glutamate <=> L-Selenomethionine + Tetrahydropteroyltri-L-glutamate (R09365, EC 2.1.1.13, 2.1.1.14). Catalysed by 5-methyltetrahydrofolate--homocysteine methyltransferase: metH; 5-methyltetrahydropteroyltriglutamate--homocysteine methyltransferase: metE.
L-Selenomethionine <=> Methaneselenol. L-Selenomethionine + H2O <=> Methaneselenol + Ammonia + 2-Oxobutanoate (R04770, EC 4.4.1.1). Catalysed by cystathionine gamma-lyase: LLH06_14645.
L-Selenomethionine <=> Selenomethionyl-tRNA(Met). ATP + L-Selenomethionine + tRNA(Met) <=> AMP + Diphosphate + Selenomethionyl-tRNA(Met) (R04773, EC 6.1.1.10). Catalysed by methionyl-tRNA synthetase: metG (LLH06_00995).
L-Selenocysteine <=> L-Selenocystathionine. O-Succinyl-L-homoserine + L-Selenocysteine <=> L-Selenocystathionine + Succinate (R04946, EC 2.5.1.48). Catalysed by cystathionine gamma-synthase: LLH06_14000.
D-Urobilinogen <=> Bilirubin beta-diglucuronide. Bilirubin beta-diglucuronide + 2 H2O + 3 Reduced acceptor <=> D-Urobilinogen + 2 D-Glucuronate + 3 Acceptor (R04979, EC 3.2.1.31). Catalysed by beta-glucuronidase: LLH06_06085, LLH06_07525, LLH06_11910.
GA2 <=> Lactosylceramide. GA2 + H2O <=> Lactosylceramide + N-Acetyl-D-galactosamine (R03492, EC 3.2.1.52). Catalysed by hexosaminidase: LLH06_03760, LLH06_16390.
Guanosine 3'-phosphate <=> Guanosine. Guanosine 3'-phosphate + H2O <=> Guanosine + Orthophosphate (R02148, EC 3.1.3.6). Catalysed by 5'/3'-nucleotidase: surE.
trans-3-Chloroallyl aldehyde <=> trans-3-Chloro-2-propene-1-ol. trans-3-Chloro-2-propene-1-ol + NAD+ <=> trans-3-Chloroallyl aldehyde + NADH + H+ (R05233, EC 1.1.1.1). Catalysed by S-(hydroxymethyl)glutathione dehydrogenase / alcohol dehydrogenase: LLH06_07330.
cis-3-Chloroallyl aldehyde <=> cis-3-Chloro-2-propene-1-ol. cis-3-Chloro-2-propene-1-ol + NAD+ <=> cis-3-Chloroallyl aldehyde + NADH + H+ (R05234, EC 1.1.1.1). Catalysed by S-(hydroxymethyl)glutathione dehydrogenase / alcohol dehydrogenase: LLH06_07330.
cis-2-Chloro-4-carboxymethylenebut-2-en-1,4-olide <=> 2-Chloromaleylacetate. cis-2-Chloro-4-carboxymethylenebut-2-en-1,4-olide + H2O <=> 2-Chloromaleylacetate (R05511, EC 3.1.1.45). Catalysed by carboxymethylenebutenolidase: LLH06_03885.
4-Chlorocatechol <=> 5-Chloro-2-hydroxymuconic semialdehyde. 4-Chlorocatechol + Oxygen <=> 5-Chloro-2-hydroxymuconic semialdehyde (R05406, EC 1.13.11.2). Catalysed by catechol 2,3-dioxygenase: LLH06_07015.
L-Allothreonine <=> Glycine. L-Allothreonine <=> Glycine + Acetaldehyde (R06171, EC 4.1.2.48). Catalysed by threonine aldolase: LLH06_12110.
(6Z,9Z,12Z)-Octadecatrienoic acid <=> Linoleate. Linoleate + 2 Reduced ferredoxin + Oxygen + 2 H+ <=> (6Z,9Z,12Z)-Octadecatrienoic acid + 2 Oxidized ferredoxin + 2 H2O (R07063, EC 1.14.19.46). Catalysed by sn-1 linoleoyl-lipid 6-desaturase: LLH06_12505.
4-Fluoromuconolactone <=> 2-Maleylacetate. 4-Fluoromuconolactone + H2O <=> 2-Maleylacetate + Hydrofluoric acid (R08121, EC 3.1.1.45). Catalysed by carboxymethylenebutenolidase: LLH06_03885.
Linamarin <=> Acetone cyanohydrin. Linamarin + H2O <=> Acetone cyanohydrin + beta-D-Glucose (R10040, EC 3.2.1.21). Catalysed by beta-glucosidase: LLH06_03730, LLH06_04210, LLH06_07540, LLH06_08350, bglX, LLH06_11850, LLH06_11855, LLH06_14945; beta-glucosidase: LLH06_09095, LLH06_13125.
(S)-2-Aminobutanoate <=> 2-Oxobutanoate. (S)-2-Aminobutanoate + 2-Oxoglutarate <=> 2-Oxobutanoate + L-Glutamate (R10991, EC 2.6.1.42). Catalysed by branched-chain amino acid aminotransferase: LLH06_12355, LLH06_17865.
H. pylori KDO2-lipid IVA <=> Stearoyl-KDO2-lipid IVA. Octadecanoyl-[acyl-carrier protein] + H. pylori KDO2-lipid IVA <=> Stearoyl-KDO2-lipid IVA + Acyl-carrier protein (R12193, EC 2.3.1.-). Catalysed by Kdo2-lipid IVA lauroyltransferase/acyltransferase: LLH06_08815.
Acyl-[acyl-carrier protein] <=> Acyl phosphate. Acyl-[acyl-carrier protein] + Orthophosphate <=> Acyl phosphate + Acyl-carrier protein (R12240, EC 2.3.1.274). Catalysed by phosphate acyltransferase: plsX (LLH06_18835).
Daidzin <=> Daidzein. Daidzin + H2O <=> Daidzein + beta-D-Glucose (R13051, EC 3.2.1.21). Catalysed by beta-glucosidase: LLH06_03730, LLH06_04210, LLH06_07540, LLH06_08350, bglX, LLH06_11850, LLH06_11855, LLH06_14945; beta-glucosidase: LLH06_09095, LLH06_13125.
Acyl-[acyl-carrier protein] + Malonyl-[acyl-carrier protein] <=> 3-Oxoacyl-[acyl-carrier protein] + CO2 + Acyl-carrier protein (R02768, EC 2.3.1.179, 2.3.1.41). Catalysed by 3-oxoacyl-[acyl-carrier-protein] synthase I: LLH06_17535, LLH06_17600, LLH06_17610; 3-oxoacyl-[acyl-carrier-protein] synthase II: fabF.

## Other genes on the map
LLH06_01750: acyl-CoA desaturase [K00507; EC 1.14.19.1]
atpB (LLH06_04945): F0F1 ATP synthase subunit A [K02108]
atpF (LLH06_04955): F0F1 ATP synthase subunit B [K02109]
atpE (LLH06_04950): ATP synthase F0 subunit C [K02110]
atpA (LLH06_04965): F0F1 ATP synthase subunit alpha [K02111; EC 7.1.2.2, 7.2.2.1]
atpD (LLH06_05725): F0F1 ATP synthase subunit beta [K02112; EC 7.1.2.2, 7.2.2.1]
atpH (LLH06_04960): ATP synthase F1 subunit delta [K02113]
atpC (LLH06_05720): ATP synthase F1 subunit epsilon [K02114]
atpG (LLH06_04970): ATP synthase F1 subunit gamma [K02115]
LLH06_03115: cbb3-type cytochrome c oxidase subunit I [K02274; EC 7.1.1.9]
LLH06_03110: cytochrome c oxidase subunit II [K02275; EC 7.1.1.9]
LLH06_03130: cytochrome c oxidase subunit 3 [K02276; EC 7.1.1.9]
LLH06_03135: cytochrome c oxidase subunit 3 [K02276; EC 7.1.1.9]
nagB (LLH06_11695): glucosamine-6-phosphate deaminase [K02564; EC 3.5.99.6]
LLH06_04705: transpeptidase family protein [K03587; EC 3.4.16.4]
mtgA (LLH06_16855): monofunctional biosynthetic peptidoglycan transglycosylase [K03814; EC 2.4.99.28]
LLH06_11250: NAD(P)/FAD-dependent oxidoreductase [K03885; EC 1.6.5.9]
LLH06_14045: NAD(P)/FAD-dependent oxidoreductase [K03885; EC 1.6.5.9]
LLH06_04925: transglycosylase domain-containing protein [K05366; EC 2.4.99.28, 3.4.16.4]
LLH06_13335: penicillin-binding protein [K05366; EC 2.4.99.28, 3.4.16.4]
pbpC (LLH06_09900): penicillin-binding protein 1C [K05367; EC 2.4.99.28]
mrdA (LLH06_05825): penicillin-binding protein 2 [K05515; EC 3.4.16.4]
LLH06_00455: hypothetical protein [K05908; EC 1.8.5.2]
dacB (LLH06_15650): D-alanyl-D-alanine carboxypeptidase/D-alanyl-D-alanine-endopeptidase [K07259; EC 3.4.16.4, 3.4.21.-]
LLH06_15980: c-type cytochrome [K08738]
crtI (LLH06_01120): phytoene desaturase [K10210; EC 1.14.99.44]

## Modules complete in this genome
Valine/isoleucine biosynthesis, pyruvate => valine / 2-oxobutanoate => isoleucine (M00019)
Tryptophan biosynthesis, chorismate => tryptophan (M00023)
Histidine biosynthesis, PRPP => histidine (M00026)
Methionine degradation (M00035)
De novo purine biosynthesis, PRPP + glutamine => IMP (M00048)
Adenine ribonucleotide biosynthesis, IMP => ADP,ATP (M00049)
Guanine ribonucleotide biosynthesis, IMP => GDP,GTP (M00050)
Pyrimidine ribonucleotide biosynthesis, UMP => UDP/UTP,CDP/CTP (M00052)
Deoxyribonucleotide biosynthesis, ADP/GDP/CDP/UDP => dATP/dGTP/dCTP/dUTP (M00053)
beta-Oxidation, acyl-CoA synthesis (M00086)
CMP-KDO biosynthesis, ribulose-5P => CMP-KDO (M00063)
Cysteine biosynthesis, homocysteine + serine => cysteine (M00338)
NADH:quinone oxidoreductase, prokaryotes (M00144)
Citrate cycle, first carbon oxidation, oxaloacetate => 2-oxoglutarate (M00010)
Citrate cycle, second carbon oxidation, 2-oxoglutarate => oxaloacetate (M00011)
Glycolysis, core module involving three-carbon compounds (M00002)
PRPP biosynthesis, ribose-5P => PRPP (M00005)
NAD biosynthesis, aspartate => quinolinate => NAD (M00115)
Pentose phosphate pathway, non-oxidative phase, fructose-6P => ribose-5P (M00007)
Citrate cycle (TCA cycle, Krebs cycle) (M00009)
Proline biosynthesis, glutamate => proline (M00015)
Threonine biosynthesis, aspartate => homoserine => threonine (M00018)
Coenzyme A biosynthesis, pantothenate => CoA (M00120)
Heme biosynthesis, plants and bacteria, glutamate => heme (M00121)
Biotin biosynthesis, pimeloyl-ACP/CoA => biotin (M00123)
Cytochrome c oxidase, prokaryotes (M00155)
Glycine cleavage system (M00621)
Isoleucine biosynthesis, threonine => 2-oxobutanoate => isoleucine (M00570)
Galacturonate degradation, bacteria, galacturonate => pyruvate + glyceraldehyde-3P (M00631)
F-type ATPase, prokaryotes and chloroplasts (M00157)
Phosphate acetyltransferase-acetate kinase pathway, acetyl-CoA => acetate (M00579)
Leucine biosynthesis, 2-oxoisovalerate => 2-oxoisocaproate (M00432)
Fatty acid biosynthesis, initiation (M00082)
Fatty acid biosynthesis, elongation (M00083)
Pyruvate oxidation, pyruvate => acetyl-CoA (M00307)
Phosphatidylethanolamine (PE) biosynthesis, PA => PS => PE (M00093)
dTDP-L-Rha biosynthesis, Glc-1P => dTDP-L-Rha (M00793)
Glycogen biosynthesis, glucose-1P => glycogen/starch (M00854)
Lipoic acid biosynthesis, plants and bacteria, octanoyl-ACP => dihydrolipoyl-E2/H (M00881)
Proline degradation, proline => glutamate (M00970)
Proline metabolism (M00972)
Guanine ribonucleotide degradation, GMP => Urate (M00959)
Menaquinone biosynthesis, futalosine pathway (M00930)
GDP-L-Fuc biosynthesis, GDP-Man => GDP-L-Fuc (M01016)
UDP-GlcA/GalA biosynthesis, UDP-Glc => UDP-GlcA => UDP-GalA (M00999)
Astaxanthin biosynthesis, beta-carotene => astaxanthin (M01044)
GDP-Man biosynthesis, Fru-6P => GDP-Man (M01000)

## Related pathways
Glycolysis / Gluconeogenesis; Citrate cycle (TCA cycle); Pentose phosphate pathway; Pentose and glucuronate interconversions; Fructose and mannose metabolism; Galactose metabolism; Ascorbate and aldarate metabolism; Fatty acid biosynthesis; Fatty acid degradation; Ubiquinone and other terpenoid-quinone biosynthesis; Oxidative phosphorylation; Arginine biosynthesis; Purine metabolism; Pyrimidine metabolism; Alanine, aspartate and glutamate metabolism; Glycine, serine and threonine metabolism; Monobactam biosynthesis; Cysteine and methionine metabolism; Valine, leucine and isoleucine degradation; Valine, leucine and isoleucine biosynthesis; Lysine biosynthesis; Lysine degradation; Penicillin and cephalosporin biosynthesis; Arginine and proline metabolism; Carbapenem biosynthesis; Histidine metabolism; Tyrosine metabolism; Phenylalanine metabolism; Chlorocyclohexane and chlorobenzene degradation; Benzoate degradation; Fluorobenzoate degradation; Tryptophan metabolism; Phenylalanine, tyrosine and tryptophan biosynthesis; Novobiocin biosynthesis; beta-Alanine metabolism; Taurine and hypotaurine metabolism; Selenocompound metabolism; Cyanoamino acid metabolism; D-Amino acid metabolism; Glutathione metabolism; Starch and sucrose metabolism; Other glycan degradation; Amino sugar and nucleotide sugar metabolism; Streptomycin biosynthesis; Polyketide sugar unit biosynthesis; Acarbose and validamycin biosynthesis; Lipopolysaccharide biosynthesis; O-Antigen nucleotide sugar biosynthesis; Exopolysaccharide biosynthesis; Peptidoglycan biosynthesis; Teichoic acid biosynthesis; Glycerolipid metabolism; Inositol phosphate metabolism; Glycerophospholipid metabolism; Sphingolipid metabolism; Pyruvate metabolism; Xylene degradation; Toluene degradation; Chloroalkane and chloroalkene degradation; Naphthalene degradation; Aminobenzoate degradation; Glyoxylate and dicarboxylate metabolism; Propanoate metabolism; Butanoate metabolism; C5-Branched dibasic acid metabolism; One carbon pool by folate; Methane metabolism; Carbon fixation by Calvin cycle; Other carbon fixation pathways; Thiamine metabolism; Riboflavin metabolism; Vitamin B6 metabolism; Nicotinate and nicotinamide metabolism; Pantothenate and CoA biosynthesis; Biotin metabolism; Lipoic acid metabolism; Folate biosynthesis; Porphyrin metabolism; Terpenoid backbone biosynthesis; Carotenoid biosynthesis; Nitrogen metabolism; Sulfur metabolism; Degradation of flavonoids; Biosynthesis of various plant secondary metabolites; Biosynthesis of unsaturated fatty acids
